1408283.5 (emmamglass/PATHGENN): D-Glutamine and D-glutamate metabolism
Organism: Clostridium botulinum CDC_1436
4 reactions and 5 genes.
The model file names no subsystems; reactions are grouped by the subsystem or pathway that their identifiers have in BiGG, VMH, KEGG or MetaCyc, so a group may be only a fragment of its pathway.
Gene identifiers with a prefix, such as cby:CLM_3173, appear to be sequence matches in KEGG and can belong to other species.

reaction | equation | compartment | EC | gene rule | PMID
rxn01153_c: D-Glutamine amidohydrolase | D-Glutamine + H2O -> NH3 + D-Glutamate | cytosol | 3.5.1.2, 3.5.1.35, 3.5.1.38 | cby:CLM_3173 | -
rxn02008_c: UDP-N-acetylmuramoyl-L-alanine:D-glutamate ligase(ADP-forming) | UDP-N-acetylmuramoyl-L-alanine + ATP + D-Glutamate -> UDP-N-acetylmuramoyl-L-alanyl-D-glutamate + ADP + Phosphate + H+ | cytosol | 6.3.2.9 | ped:ING2D1G_0577 or cbi:CLJ_B3840 | -
rxn00193_c: Glutamate Racemase | L-Glutamate <-> D-Glutamate | cytosol | 5.1.1.3 | cbi:CLJ_B3893 | -
rxn02286_c: UDP-N-acetylmuramate:L-alanine ligase (ADP-forming) | UDP-MurNAc + ATP + L-Alanine -> ADP + Phosphate + H+ + UDP-N-acetylmuramoyl-L-alanine | cytosol | 6.3.2.8 | cbi:CLJ_B3878 | -

Genes: ped:ING2D1G_0577, cbi:CLJ_B3840, cby:CLM_3173, cbi:CLJ_B3878, cbi:CLJ_B3893